One subsystem of FNEB6-bin-4_model_KBase_model (celawson87/reverseEcology), a genome-scale metabolic model of an organism or community that the file does not name: 10 reactions and 13 genes.
The model file names no subsystems; reactions are grouped by the subsystem or pathway that their identifiers have in BiGG, VMH, KEGG or MetaCyc, so a group may be only a fragment of its pathway.

1. ATP:6-deoxy-L-galactose 1-phosphotransferase, EC 2.7.1.52
   ATP + L-Fucose <=> ADP + H+ + L-Fucose 1-phosphate  (cytosol_0)
   Genes: FNEB6-bin-4.genome.CDS.3414

2. GDP-L-fucose:NADP+ 4-oxidoreductase (3,5-epimerizing), EC 1.1.1.271
   NADP + GDP-L-fucose <=> NADPH + H+ + GDP-4-dehydro-D-rhamnose  (cytosol_0)
   Genes: FNEB6-bin-4.genome.CDS.4871

3. D-Glucitol:NAD+ 2-oxidoreductase, EC 1.1.1.124, 1.1.1.138, 1.1.1.14
   NAD + Sorbitol <=> NADH + H+ + D-Fructose  (cytosol_0)
   Genes: FNEB6-bin-4.genome.CDS.4053

4. ATP:D-fructose 1-phosphotransferase, EC 2.7.1.3
   ATP + D-Fructose <=> ADP + H+ + D-fructose-1-phosphate  (cytosol_0)
   Genes: FNEB6-bin-4.genome.CDS.3208 or FNEB6-bin-4.genome.CDS.3034

5. ATP:D-fructose-1-phosphate 6-phosphotransferase, EC 2.7.1.56
   ATP + D-fructose-1-phosphate <=> ADP + H+ + D-fructose-1,6-bisphosphate  (cytosol_0)
   Genes: ((FNEB6-bin-4.genome.CDS.3414)) or ((FNEB6-bin-4.genome.CDS.3261))

6. D-Fructose 1-phosphate D-glyceraldehyde-3-phosphate-lyase, EC 4.1.2.13
   D-fructose-1-phosphate <=> Glycerone-phosphate + D-Glyceraldehyde  (cytosol_0)
   Genes: FNEB6-bin-4.genome.CDS.2739 or FNEB6-bin-4.genome.CDS.4737

7. ATP:D-glyceraldehyde 3-phosphotransferase, EC 2.7.1.28
   ATP + D-Glyceraldehyde <=> ADP + H+ + Glyceraldehyde3-phosphate  (cytosol_0)
   Genes: FNEB6-bin-4.genome.CDS.4209

8. D-Mannose 6-phosphate 1,6-phosphomutase, EC 5.4.2.8
   D-mannose-6-phosphate <=> D-Mannose1-phosphate  (cytosol_0)
   Genes: FNEB6-bin-4.genome.CDS.4929 or FNEB6-bin-4.genome.CDS.4858

9. GDP:D-mannose-1-phosphate guanylyltransferase, EC 2.7.7.22
   GDP + D-Mannose1-phosphate <=> Phosphate + GDP-mannose  (cytosol_0)
   Genes: ((FNEB6-bin-4.genome.CDS.4942)) or ((FNEB6-bin-4.genome.CDS.4942))

10. GDP mannose 4 6 hydro lyase GDP 4 dehydro 6 deoxy D mannose forming, EC 4.2.1.47
   GDP-mannose => H2O + GDP-4-dehydro-D-rhamnose  (cytosol_0)
   Genes: FNEB6-bin-4.genome.CDS.4872

Genes: FNEB6-bin-4.genome.CDS.4872, FNEB6-bin-4.genome.CDS.4209, FNEB6-bin-4.genome.CDS.3414, FNEB6-bin-4.genome.CDS.3261, FNEB6-bin-4.genome.CDS.3208, FNEB6-bin-4.genome.CDS.3034, FNEB6-bin-4.genome.CDS.2739, FNEB6-bin-4.genome.CDS.4737, FNEB6-bin-4.genome.CDS.4942, FNEB6-bin-4.genome.CDS.4871, FNEB6-bin-4.genome.CDS.4053, FNEB6-bin-4.genome.CDS.4929, FNEB6-bin-4.genome.CDS.4858

Subsystem: Fructose and mannose metabolism